Pathway: Nucleotide metabolism - Francisella tularensis subsp. novicida U112
KEGG pathway ftn01232
Organism: Francisella tularensis subsp. novicida U112 (Prokaryotes > Bacteria > other Gammaproteobacteria > Francisella)
Projected from a reference pathway through KEGG orthologs, so not all of it need apply to this organism.
Class: Pathway map

Deoxyribonucleotide biosynthesis, ADP/GDP/CDP/UDP => dATP/dGTP/dCTP/dUTP (module M00053, complete in this genome)
1. ADP => dADP. dADP + Thioredoxin disulfide + H2O <=> Thioredoxin + ADP (R02017, EC 1.17.4.1). Catalysed by ribonucleoside-diphosphate reductase alpha chain: nrdA (FTN_0981); ribonucleoside-diphosphate reductase beta chain: FTN_0983.
2. dADP <=> dATP. ATP + dADP <=> ADP + dATP (R01137, EC 2.7.4.6). Catalysed by nucleoside-diphosphate kinase: ndk (FTN_0271).
3. New starting compound: GDP => dGDP. dGDP + Thioredoxin disulfide + H2O <=> GDP + Thioredoxin (R02019, EC 1.17.4.1). Catalysed by ribonucleoside-diphosphate reductase alpha chain: nrdA; ribonucleoside-diphosphate reductase beta chain: FTN_0983.
4. dGDP <=> dGTP. ATP + dGDP <=> ADP + dGTP (R01857, EC 2.7.4.6). Catalysed by nucleoside-diphosphate kinase: ndk.
5. New starting compound: CDP => dCDP. dCDP + Thioredoxin disulfide + H2O <=> Thioredoxin + CDP (R02024, EC 1.17.4.1). Catalysed by ribonucleoside-diphosphate reductase alpha chain: nrdA; ribonucleoside-diphosphate reductase beta chain: FTN_0983.
6. dCDP <=> dCTP. ATP + dCDP <=> ADP + dCTP (R02326, EC 2.7.4.6). Catalysed by nucleoside-diphosphate kinase: ndk.
7. New starting compound: UDP <=> dUDP. dUDP + Thioredoxin disulfide + H2O <=> Thioredoxin + UDP (R02018, EC 1.17.4.1). Catalysed by ribonucleoside-diphosphate reductase alpha chain: nrdA; ribonucleoside-diphosphate reductase beta chain: FTN_0983.
8. dUDP <=> dUTP. ATP + dUDP <=> ADP + dUTP (R02331, EC 2.7.4.6). Catalysed by nucleoside-diphosphate kinase: ndk.

Pyrimidine deoxyribonucleotide biosynthesis, UDP => dTTP (module M00938, complete in this genome)
1. UDP <=> dUDP. Reaction R02018 (nrdA, FTN_0983), as in step 7 of module M00053.
2. dUDP <=> dUTP. Reaction R02331 (ndk), as in step 8 of module M00053.
3. dUTP => dUMP. dUTP + H2O <=> dUMP + Diphosphate (R02100, EC 3.6.1.23). Catalysed by dUTP diphosphatase: dut (FTN_0233).
4. dUMP => dTMP. dUMP + 5,10-Methylenetetrahydrofolate <=> Dihydrofolate + dTMP (R02101, EC 2.1.1.45). Catalysed by thymidylate synthase: thyA (FTN_1248).
5. dTMP => dTDP. ATP + dTMP <=> ADP + dTDP (R02094, EC 2.7.4.9). Catalysed by dTMP kinase: tmk (FTN_1598).
6. dTDP <=> dTTP. ATP + dTDP <=> ADP + dTTP (R02093, EC 2.7.4.6). Catalysed by nucleoside-diphosphate kinase: ndk.

Guanine ribonucleotide biosynthesis, IMP => GDP,GTP (module M00050, complete in this genome)
1. IMP => Xanthosine 5'-phosphate. IMP + NAD+ + H2O <=> Xanthosine 5'-phosphate + NADH + H+ (R01130, EC 1.1.1.205). Catalysed by IMP dehydrogenase: guaB (FTN_0661).
2. Xanthosine 5'-phosphate => GMP. ATP + Xanthosine 5'-phosphate + Ammonia <=> AMP + Diphosphate + GMP (R01230, EC 6.3.5.2). Catalysed by GMP synthase (glutamine-hydrolysing): guaA (FTN_0897). Alternatively: ATP + Xanthosine 5'-phosphate + L-Glutamine + H2O <=> AMP + Diphosphate + GMP + L-Glutamate (R01231, EC 6.3.5.2). Catalysed by GMP synthase (glutamine-hydrolysing): guaA.
3. GMP <=> GDP. ATP + GMP <=> ADP + GDP (R00332, EC 2.7.4.8). Catalysed by guanylate kinase: gmk (FTN_0691).
4. GDP <=> GTP. ATP + GDP <=> ADP + GTP (R00330, EC 2.7.4.6). Catalysed by nucleoside-diphosphate kinase: ndk.

Pyrimidine ribonucleotide biosynthesis, UMP => UDP/UTP,CDP/CTP (module M00052, complete in this genome)
1. UMP <=> UDP. ATP + UMP <=> ADP + UDP (R00158, EC 2.7.4.22). Catalysed by uridylate kinase: pyrH (FTN_0229).
2. UDP <=> UTP. ATP + UDP <=> ADP + UTP (R00156, EC 2.7.4.6). Catalysed by nucleoside-diphosphate kinase: ndk.
3. UTP => CTP. ATP + UTP + Ammonia <=> ADP + Orthophosphate + CTP (R00571, EC 6.3.4.2). Catalysed by CTP synthase: pyrG (FTN_0270). Alternatively: ATP + UTP + L-Glutamine + H2O <=> ADP + Orthophosphate + CTP + L-Glutamate (R00573, EC 6.3.4.2). Catalysed by CTP synthase: pyrG.
4. CTP <=> CDP. ATP + CDP <=> ADP + CTP (R00570, EC 2.7.4.6). Catalysed by nucleoside-diphosphate kinase: ndk.

Adenine ribonucleotide biosynthesis, IMP => ADP,ATP (module M00049, complete in this genome)
1. IMP => N6-(1,2-Dicarboxyethyl)-AMP. GTP + IMP + L-Aspartate <=> GDP + Orthophosphate + N6-(1,2-Dicarboxyethyl)-AMP (R01135, EC 6.3.4.4). Catalysed by adenylosuccinate synthase: purA (FTN_0178).
2. N6-(1,2-Dicarboxyethyl)-AMP => AMP. N6-(1,2-Dicarboxyethyl)-AMP <=> Fumarate + AMP (R01083, EC 4.3.2.2). Catalysed by adenylosuccinate lyase: purB (FTN_1694).
3. AMP <=> ADP. ATP + AMP <=> 2 ADP (R00127, EC 2.7.4.3). Catalysed by adenylate kinase: adk (FTN_1142).
4. ADP <=> ATP. ATP + NDP <=> ADP + Nucleoside triphosphate (R00331, EC 2.7.4.6). Catalysed by nucleoside-diphosphate kinase: ndk.

Further reactions
* Adenosine => Inosine. Adenosine + H2O <=> Inosine + Ammonia (R01560, EC 3.5.4.4). Catalysed by adenosine deaminase: add (FTN_0695); purine-nucleoside/S-methyl-5'-thioadenosine phosphorylase / adenosine deaminase: FTN_1075.
* Inosine <=> Hypoxanthine. Inosine + Orthophosphate <=> Hypoxanthine + alpha-D-Ribose 1-phosphate (R01863, EC 2.4.2.1). Catalysed by purine-nucleoside phosphorylase: deoD (FTN_0669); purine-nucleoside/S-methyl-5'-thioadenosine phosphorylase / adenosine deaminase: FTN_1075.
* Guanosine <=> Guanine. Guanosine + Orthophosphate <=> Guanine + alpha-D-Ribose 1-phosphate (R02147, EC 2.4.2.1). Catalysed by purine-nucleoside phosphorylase: deoD; purine-nucleoside/S-methyl-5'-thioadenosine phosphorylase / adenosine deaminase: FTN_1075.
* Adenine <=> AMP. AMP + Diphosphate <=> Adenine + 5-Phospho-alpha-D-ribose 1-diphosphate (R00190, EC 2.4.2.7). Catalysed by adenine phosphoribosyltransferase: apt (FTN_1633).
* Hypoxanthine => IMP. IMP + Diphosphate <=> Hypoxanthine + 5-Phospho-alpha-D-ribose 1-diphosphate (R01132, EC 2.4.2.8). Catalysed by hypoxanthine phosphoribosyltransferase: hpt (FTN_0179).
* dGTP => Deoxyguanosine. dGTP + H2O <=> Deoxyguanosine + Triphosphate (R01856, EC 3.1.5.1). Catalysed by dGTPase: FTN_0632.
* Deoxyguanosine <=> Guanine. Deoxyguanosine + Orthophosphate <=> Guanine + 2-Deoxy-D-ribose 1-phosphate (R01969, EC 2.4.2.1). Catalysed by purine-nucleoside phosphorylase: deoD.
* Guanine => GMP. GMP + Diphosphate <=> Guanine + 5-Phospho-alpha-D-ribose 1-diphosphate (R01229, EC 2.4.2.8). Catalysed by hypoxanthine phosphoribosyltransferase: hpt.
* dGMP <=> dGDP. ATP + dGMP <=> ADP + dGDP (R02090, EC 2.7.4.8). Catalysed by guanylate kinase: gmk.
* Uracil => UMP. UMP + Diphosphate <=> Uracil + 5-Phospho-alpha-D-ribose 1-diphosphate (R00966, EC 2.4.2.9). Catalysed by uracil phosphoribosyltransferase: upp (FTN_0628).
* Uridine => UMP. ATP + Uridine <=> ADP + UMP (R00964, EC 2.7.1.48). Catalysed by uridine kinase: udk (FTN_0612).
* Uridine => UMP. GTP + Uridine <=> GDP + UMP (R00968, EC 2.7.1.48). Catalysed by uridine kinase: udk.
* Uridine <=> Uracil. Uridine + Orthophosphate <=> Uracil + alpha-D-Ribose 1-phosphate (R01876, EC 2.4.2.3). Catalysed by uridine phosphorylase: udp (FTN_0652).
* Cytidine => CMP. ATP + Cytidine <=> ADP + CMP (R00513, EC 2.7.1.48). Catalysed by uridine kinase: udk.
* CMP <=> CDP. ATP + CMP <=> ADP + CDP (R00512, EC 2.7.4.25). Catalysed by CMP/dCMP kinase: cmk (FTN_0956).
* Cytidine => CMP. GTP + Cytidine <=> GDP + CMP (R00517, EC 2.7.1.48). Catalysed by uridine kinase: udk.
* Cytidine => Uridine. Cytidine + H2O <=> Uridine + Ammonia (R01878, EC 3.5.4.5). Catalysed by cytidine deaminase: cdd (FTN_0651).
* dUMP => dUDP. ATP + dUMP <=> ADP + dUDP (R02098, EC 2.7.4.9). Catalysed by dTMP kinase: tmk.
* Deoxyuridine => dUMP. ATP + Deoxyuridine <=> ADP + dUMP (R02099, EC 2.7.1.21). Catalysed by thymidine kinase: tdk (FTN_1060).
* dCMP <=> dCDP. ATP + dCMP <=> ADP + dCDP (R01665, EC 2.7.4.25). Catalysed by CMP/dCMP kinase: cmk.
* Deoxycytidine => Deoxyuridine. Deoxycytidine + H2O <=> Deoxyuridine + Ammonia (R02485, EC 3.5.4.5). Catalysed by cytidine deaminase: cdd.
* dCTP => dUTP. dCTP + H2O <=> dUTP + Ammonia (R02325, EC 3.5.4.13). Catalysed by dCTP deaminase: dcd (FTN_0873).
* Thymidine => dTMP. ATP + Thymidine <=> ADP + dTMP (R01567, EC 2.7.1.21). Catalysed by thymidine kinase: tdk.
* Adenosine <=> Adenine. Adenosine + Orthophosphate <=> Adenine + alpha-D-Ribose 1-phosphate (R01561, EC 2.4.2.1). Catalysed by purine-nucleoside phosphorylase: deoD; purine-nucleoside/S-methyl-5'-thioadenosine phosphorylase / adenosine deaminase: FTN_1075.
* Xanthine => Xanthosine 5'-phosphate. Xanthosine 5'-phosphate + Diphosphate <=> Xanthine + 5-Phospho-alpha-D-ribose 1-diphosphate (R02142, EC 2.4.2.8). Catalysed by hypoxanthine phosphoribosyltransferase: hpt.
* Xanthosine <=> Xanthine. Xanthosine + Orthophosphate <=> Xanthine + alpha-D-Ribose 1-phosphate (R02297, EC 2.4.2.1). Catalysed by purine-nucleoside phosphorylase: deoD.
* XTP => Xanthosine 5'-phosphate. XTP + H2O <=> Xanthosine 5'-phosphate + Diphosphate (R02720, EC 3.6.1.66). Catalysed by XTP/dITP diphosphohydrolase: FTN_1468.
* dIDP <=> dITP. ATP + dIDP <=> ADP + dITP (R03530, EC 2.7.4.6). Catalysed by nucleoside-diphosphate kinase: ndk.
* dITP => 2'-Deoxyinosine 5'-phosphate. dITP + H2O <=> 2'-Deoxyinosine 5'-phosphate + Diphosphate (R03531, EC 3.6.1.66). Catalysed by XTP/dITP diphosphohydrolase: FTN_1468.
* Deoxyinosine <=> Hypoxanthine. Deoxyinosine + Orthophosphate <=> Hypoxanthine + 2-Deoxy-D-ribose 1-phosphate (R02748, EC 2.4.2.1). Catalysed by purine-nucleoside phosphorylase: deoD.
* IDP <=> ITP. ATP + IDP <=> ADP + ITP (R00722, EC 2.7.4.6). Catalysed by nucleoside-diphosphate kinase: ndk.
* dAMP <=> dADP. ATP + dAMP <=> ADP + dADP (R01547, EC 2.7.4.3). Catalysed by adenylate kinase: adk.
* Deoxyadenosine => Deoxyinosine. Deoxyadenosine + H2O <=> Deoxyinosine + Ammonia (R02556, EC 3.5.4.4). Catalysed by adenosine deaminase: add.
* Deoxyadenosine <=> Adenine. Deoxyadenosine + Orthophosphate <=> Adenine + 2-Deoxy-D-ribose 1-phosphate (R02557, EC 2.4.2.1). Catalysed by purine-nucleoside phosphorylase: deoD.

Modules complete in this genome
* Adenine ribonucleotide biosynthesis, IMP => ADP,ATP (M00049)
* Guanine ribonucleotide biosynthesis, IMP => GDP,GTP (M00050)
* Pyrimidine ribonucleotide biosynthesis, UMP => UDP/UTP,CDP/CTP (M00052)
* Deoxyribonucleotide biosynthesis, ADP/GDP/CDP/UDP => dATP/dGTP/dCTP/dUTP (M00053)
* Pyrimidine deoxyribonucleotide biosynthesis, UDP => dTTP (M00938)
